KBase model GCF_000960975.1: Histidine metabolism
Organism: Martelella endophytica
16 reactions and 26 genes.
The model file names no subsystems; reactions are grouped by the subsystem or pathway that their identifiers have in BiGG, VMH, KEGG or MetaCyc, so a group may be only a fragment of its pathway.

- 2-Oxoglutarate + L-histidinol-phosphate <=> L-Glutamate + imidazole acetol-phosphate in the cytosol. 5-Amino-2-oxopentanoate:2-oxoglutarate aminotransferase (EC 2.6.1.9), encoded by TM49_RS18385 and TM49_RS20355.
- H2O + N-Formyl-L-glutamate <=> L-Glutamate + Formate in the cytosol. N-Formyl-L-glutamate amidohydrolase (EC 3.5.1.68), encoded by TM49_RS01445 and TM49_RS00445.
- ATP + PRPP => PPi + H+ + Phosphoribosyl-ATP in the cytosol. 1-(5-phospho-D-ribosyl)-ATP:diphosphate phospho-alpha-D-ribosyl-transferase (EC 2.4.2.17), encoded by TM49_RS11470 or TM49_RS11465.
- H2O + Phosphoribosyl-ATP => PPi + 2 H+ + Phosphoribosyl-AMP in the cytosol. Phosphoribosyl-ATP pyrophosphohydrolase (EC 3.6.1.31), encoded by TM49_RS20120 and TM49_RS06005.
- H2O + Phosphoribosyl-AMP <=> phosphoribosylformiminoaicar-phosphate in the cytosol. 1-(5-phospho-D-ribosyl)-AMP 1,6-hydrolase (EC 3.5.4.19), encoded by TM49_RS20120 and TM49_RS06005.
- H+ + phosphoribosylformiminoaicar-phosphate <=> phosphoribulosylformimino-AICAR-phosphate in the cytosol. N-(5'-Phospho-D-ribosylformimino)-5-amino-1- (5''-phospho-D-ribosyl)-4-imidazolecarboxamide ketol-isomerase (EC 5.3.1.16), encoded by TM49_RS05995.
- L-Glutamine + phosphoribulosylformimino-AICAR-phosphate => L-Glutamate + 2 H+ + D-erythro-imidazol-glycerol-phosphate + AICAR in the cytosol. Imidazole-glycerol-3-phosphate synthase (EC 2.4.2.-, 4.1.3.-, 4.3.2.10), encoded by TM49_RS06000 and TM49_RS05990.
- D-erythro-imidazol-glycerol-phosphate => H2O + imidazole acetol-phosphate in the cytosol. D-erythro-1-(Imidazol-4-yl)glycerol 3-phosphate hydro-lyase (EC 4.2.1.19), encoded by TM49_RS05980.
- H2O + L-histidinol-phosphate => Phosphate + L-Histidinol in the cytosol. L-Histidinol-phosphate phosphohydrolase (EC 3.1.3.15), encoded by TM49_RS01440.
- NAD + L-Histidinol <=> NADH + H+ + L-Histidinal in the cytosol. L-Histidinol:NAD+ oxidoreductase (EC 1.1.1.23), encoded by TM49_RS20530.
- H2O + NAD + L-Histidinal => NADH + 2 H+ + L-Histidine in the cytosol. L-Histidinal:NAD+ oxidoreductase (EC 1.1.1.23), encoded by TM49_RS20530.
- L-Histidine => NH3 + Urocanate in the cytosol. L-histidine ammonia-lyase (urocanate-forming) (EC 4.3.1.3), encoded by TM49_RS00450 and TM49_RS03170.
- H+ + 4-Imidazolone-5-propanoate <=> H2O + Urocanate in the cytosol. 4,5-Dihydro-4-oxo-5-imidazolepropanoate hydro-lyase (EC 4.2.1.49), encoded by TM49_RS00440 and TM49_RS05210.
- H2O + H+ + 4-Imidazolone-5-propanoate => N-Formimino-L-glutamate in the cytosol. 4-imidazolone-5-propanoate amidohydrolase (EC 3.5.2.7), encoded by TM49_RS00455.
- H2O + N-Formimino-L-glutamate <=> NH3 + N-Formyl-L-glutamate in the cytosol. N-Formimino-L-glutamate iminohydrolase (EC 3.5.3.13), encoded by TM49_RS00460.
- H2O + NAD + Imidazole acetaldehyde => NADH + 2 H+ + 4-Imidazoleacetate in the cytosol. Imidazole acetaldehyde:NAD+ oxidoreductase (EC 1.2.1.3), encoded by TM49_RS09100 and TM49_RS02530 and TM49_RS05310 and TM49_RS13910 and TM49_RS09665 and TM49_RS22260.

Genes: TM49_RS18385, TM49_RS20355, TM49_RS00450, TM49_RS03170, TM49_RS00460, TM49_RS11470, TM49_RS11465, TM49_RS01440, TM49_RS20530, TM49_RS01445, TM49_RS00445, TM49_RS20120, TM49_RS06005, TM49_RS05995, TM49_RS00455, TM49_RS06000, TM49_RS05990, TM49_RS09100, TM49_RS02530, TM49_RS05310, TM49_RS13910, TM49_RS09665, TM49_RS22260, TM49_RS00440, TM49_RS05210, TM49_RS05980